One subsystem of Generated by homology with MetaCyc database (JunGeng/Microbiota-D3), a genome-scale metabolic model of Ruminococcus bromii: 3 reactions and 3 genes.

1. adenylosuccinate synthetase;adenylosuccinate synthase, EC 6.3.4.4
   GTP + IMP + L-aspartate → adenylo-succinate + GDP + 2 H+ + phosphate  (system)
   Genes: WP_092977616.1

2. adenylosuccinate lyase, EC 4.3.2.2
   adenylo-succinate ⇌ AMP + fumarate  (system)
   Genes: WP_092977674.1

3. adenylate kinase;AMP kinase, EC 2.7.4.3
   AMP + ATP ⇌ 2 ADP  (system)
   Genes: WP_092978938.1

Subsystem: adenosine ribonucleotides de novo biosynthesis